# Nucleotide metabolism - Daphnia pulicaria
KEGG pathway dpz01232
Organism: Daphnia pulicaria (Eukaryotes > Animals > other Arthropods > Crustaceans)
The steps and any description are KEGG's general ones. This genome's genes are matched to them by orthology.
Class: Pathway map

Deoxyribonucleotide biosynthesis, ADP/GDP/CDP/UDP => dATP/dGTP/dCTP/dUTP (module M00053, complete in this genome):
(1) ADP => dADP. dADP + Thioredoxin disulfide + H2O <=> Thioredoxin + ADP (R02017, EC 1.17.4.1). Catalysed by ribonucleoside-diphosphate reductase subunit M1: RnrL (124326066); ribonucleoside-diphosphate reductase subunit M2: RnrS (124348393).
(2) dADP <=> dATP. ATP + dADP <=> ADP + dATP (R01137, EC 2.7.4.6). Catalysed by nucleoside-diphosphate kinase: 124328662, nmdyn-D6 (124335925), nmdyn-D7 (124337054), 124348390, 124349111, 124349112.
(3) New starting compound: GDP => dGDP. dGDP + Thioredoxin disulfide + H2O <=> GDP + Thioredoxin (R02019, EC 1.17.4.1). Catalysed by ribonucleoside-diphosphate reductase subunit M1: RnrL; ribonucleoside-diphosphate reductase subunit M2: RnrS.
(4) dGDP <=> dGTP. ATP + dGDP <=> ADP + dGTP (R01857, EC 2.7.4.6). Catalysed by nucleoside-diphosphate kinase: 124328662, nmdyn-D6, nmdyn-D7, 124348390, 124349111, 124349112.
(5) New starting compound: CDP => dCDP. dCDP + Thioredoxin disulfide + H2O <=> Thioredoxin + CDP (R02024, EC 1.17.4.1). Catalysed by ribonucleoside-diphosphate reductase subunit M1: RnrL; ribonucleoside-diphosphate reductase subunit M2: RnrS.
(6) dCDP <=> dCTP. ATP + dCDP <=> ADP + dCTP (R02326, EC 2.7.4.6). Catalysed by nucleoside-diphosphate kinase: 124328662, nmdyn-D6, nmdyn-D7, 124348390, 124349111, 124349112.
(7) New starting compound: UDP <=> dUDP. dUDP + Thioredoxin disulfide + H2O <=> Thioredoxin + UDP (R02018, EC 1.17.4.1). Catalysed by ribonucleoside-diphosphate reductase subunit M1: RnrL; ribonucleoside-diphosphate reductase subunit M2: RnrS.
(8) dUDP <=> dUTP. ATP + dUDP <=> ADP + dUTP (R02331, EC 2.7.4.6). Catalysed by nucleoside-diphosphate kinase: 124328662, nmdyn-D6, nmdyn-D7, 124348390, 124349111, 124349112.

Adenine ribonucleotide degradation, AMP => Urate (module M00958, complete in this genome):
(1) AMP => IMP. AMP + H2O <=> IMP + Ammonia (R00181, EC 3.5.4.6). Catalysed by AMP deaminase: 124340886.
(2) IMP => Inosine. IMP + H2O <=> Inosine + Orthophosphate (R01126, EC 3.1.3.5). Catalysed by 5'-nucleotidase: Nt5b (124336958), 124340972, 124340984; 5'-nucleotidase: 124315185, 124315216.
(3) From the substrate of step 1: AMP => Adenosine. AMP + H2O <=> Adenosine + Orthophosphate (R00183, EC 3.1.3.5). Catalysed by 5'-nucleotidase: Nt5b, 124340972, 124340984; 5'-nucleotidase: 124315185, 124315216.
(4) Adenosine => Inosine. Adenosine + H2O <=> Inosine + Ammonia (R01560, EC 3.5.4.4). Catalysed by adenosine deaminase: 124313857; adenosine deaminase CECR1: 124312691, 124312692.
(5) Inosine <=> Hypoxanthine. Inosine + Orthophosphate <=> Hypoxanthine + alpha-D-Ribose 1-phosphate (R01863, EC 2.4.2.1). Catalysed by purine-nucleoside phosphorylase: 124341209.
(6) Hypoxanthine => Xanthine. Hypoxanthine + NAD+ + H2O <=> Xanthine + NADH + H+ (R01768, EC 1.17.1.4). Catalysed by xanthine dehydrogenase/oxidase: ry (124312636), 124335927, 124335929. Alternatively: Hypoxanthine + Oxygen + H2O <=> Xanthine + Hydrogen peroxide (R01769, EC 1.17.3.2). Catalysed by xanthine dehydrogenase/oxidase: ry, 124335927, 124335929.
(7) Xanthine => Urate. Xanthine + NAD+ + H2O <=> Urate + NADH + H+ (R02103, EC 1.17.1.4). Catalysed by xanthine dehydrogenase/oxidase: ry, 124335927, 124335929. Alternatively: Xanthine + H2O + Oxygen <=> Urate + Hydrogen peroxide (R02107, EC 1.17.3.2). Catalysed by xanthine dehydrogenase/oxidase: ry, 124335927, 124335929.

Pyrimidine deoxyribonucleotide biosynthesis, UDP => dTTP (module M00938, complete in this genome):
(1) UDP <=> dUDP. Reaction R02018 (RnrL, RnrS), as in step 7 of module M00053.
(2) dUDP <=> dUTP. Reaction R02331 (124328662, nmdyn-D6, nmdyn-D7, 124348390, 124349111, 124349112), as in step 8 of module M00053.
(3) dUTP => dUMP. dUTP + H2O <=> dUMP + Diphosphate (R02100, EC 3.6.1.23). Catalysed by dUTP diphosphatase: dUTPase (124311485).
(4) dUMP => dTMP. dUMP + 5,10-Methylenetetrahydrofolate <=> Dihydrofolate + dTMP (R02101, EC 2.1.1.45). Catalysed by thymidylate synthase: 124314205.
(5) dTMP => dTDP. ATP + dTMP <=> ADP + dTDP (R02094, EC 2.7.4.9). Catalysed by dTMP kinase: 124320885, 124320889, 124320902, 124320981.
(6) dTDP <=> dTTP. ATP + dTDP <=> ADP + dTTP (R02093, EC 2.7.4.6). Catalysed by nucleoside-diphosphate kinase: 124328662, nmdyn-D6, nmdyn-D7, 124348390, 124349111, 124349112.

Adenine ribonucleotide biosynthesis, IMP => ADP,ATP (module M00049, complete in this genome):
(1) IMP => N6-(1,2-Dicarboxyethyl)-AMP. GTP + IMP + L-Aspartate <=> GDP + Orthophosphate + N6-(1,2-Dicarboxyethyl)-AMP (R01135, EC 6.3.4.4). Catalysed by adenylosuccinate synthase: Adss (124342418).
(2) N6-(1,2-Dicarboxyethyl)-AMP => AMP. N6-(1,2-Dicarboxyethyl)-AMP <=> Fumarate + AMP (R01083, EC 4.3.2.2). Catalysed by adenylosuccinate lyase: Adsl (124349264).
(3) AMP <=> ADP. ATP + AMP <=> 2 ADP (R00127, EC 2.7.4.3). Catalysed by adenylate kinase: Ak2 (124311385), Ak1 (124352517); adenylate kinase: Ak6 (124338086). Alternatively: Nucleoside triphosphate + AMP <=> NDP + ADP (R00333, EC 2.7.4.10). Catalysed by nucleoside-triphosphate--adenylate kinase: Ak3 (124327295).
(4) ADP <=> ATP. ATP + NDP <=> ADP + Nucleoside triphosphate (R00331, EC 2.7.4.6). Catalysed by nucleoside-diphosphate kinase: 124328662, nmdyn-D6, nmdyn-D7, 124348390, 124349111, 124349112.

Guanine ribonucleotide biosynthesis, IMP => GDP,GTP (module M00050, complete in this genome):
(1) IMP => Xanthosine 5'-phosphate. IMP + NAD+ + H2O <=> Xanthosine 5'-phosphate + NADH + H+ (R01130, EC 1.1.1.205). Catalysed by IMP dehydrogenase: ras (124320619).
(2) Xanthosine 5'-phosphate => GMP. ATP + Xanthosine 5'-phosphate + Ammonia <=> AMP + Diphosphate + GMP (R01230, EC 6.3.5.2). Catalysed by GMP synthase (glutamine-hydrolysing): bur (124341087). Alternatively: ATP + Xanthosine 5'-phosphate + L-Glutamine + H2O <=> AMP + Diphosphate + GMP + L-Glutamate (R01231, EC 6.3.5.2). Catalysed by GMP synthase (glutamine-hydrolysing): bur.
(3) GMP <=> GDP. ATP + GMP <=> ADP + GDP (R00332, EC 2.7.4.8). Catalysed by guanylate kinase: 124338047.
(4) GDP <=> GTP. ATP + GDP <=> ADP + GTP (R00330, EC 2.7.4.6). Catalysed by nucleoside-diphosphate kinase: 124328662, nmdyn-D6, nmdyn-D7, 124348390, 124349111, 124349112.

Pyrimidine ribonucleotide biosynthesis, UMP => UDP/UTP,CDP/CTP (module M00052, complete in this genome):
(1) UMP <=> UDP. ATP + UMP <=> ADP + UDP (R00158, EC 2.7.4.14). Catalysed by UMP-CMP kinase: Dak1 (124313346).
(2) UDP <=> UTP. ATP + UDP <=> ADP + UTP (R00156, EC 2.7.4.6). Catalysed by nucleoside-diphosphate kinase: 124328662, nmdyn-D6, nmdyn-D7, 124348390, 124349111, 124349112.
(3) UTP => CTP. ATP + UTP + Ammonia <=> ADP + Orthophosphate + CTP (R00571, EC 6.3.4.2). Catalysed by CTP synthase: Ctps (124337990). Alternatively: ATP + UTP + L-Glutamine + H2O <=> ADP + Orthophosphate + CTP + L-Glutamate (R00573, EC 6.3.4.2). Catalysed by CTP synthase: Ctps.
(4) CTP <=> CDP. ATP + CDP <=> ADP + CTP (R00570, EC 2.7.4.6). Catalysed by nucleoside-diphosphate kinase: 124328662, nmdyn-D6, nmdyn-D7, 124348390, 124349111, 124349112.

Guanine ribonucleotide degradation, GMP => Urate (module M00959, complete in this genome):
(1) GMP => Guanosine. GMP + H2O <=> Guanosine + Orthophosphate (R01227, EC 3.1.3.5). Catalysed by 5'-nucleotidase: Nt5b, 124340972, 124340984; 5'-nucleotidase: 124315185, 124315216.
(2) Guanosine <=> Guanine. Guanosine + Orthophosphate <=> Guanine + alpha-D-Ribose 1-phosphate (R02147, EC 2.4.2.1). Catalysed by purine-nucleoside phosphorylase: 124341209.
(3) Guanine => Xanthine. Guanine + H2O <=> Xanthine + Ammonia (R01676, EC 3.5.4.3). Catalysed by guanine deaminase: DhpD (124341633).
(4) Xanthine => Urate. Reaction R02103 (ry, 124335927, 124335929), as in step 7 of module M00958. Alternatively: Reaction R02107 (ry, 124335927, 124335929), as in step 7 of module M00958.

Further reactions:
  ADP => AMP. ADP + H2O <=> AMP + Orthophosphate (R00122, EC 3.6.1.5). Catalysed by apyrase: 124327616.
  Adenine <=> AMP. AMP + Diphosphate <=> Adenine + 5-Phospho-alpha-D-ribose 1-diphosphate (R00190, EC 2.4.2.7). Catalysed by adenine phosphoribosyltransferase: Aprt (124329212).
  Hypoxanthine => IMP. IMP + Diphosphate <=> Hypoxanthine + 5-Phospho-alpha-D-ribose 1-diphosphate (R01132, EC 2.4.2.8). Catalysed by hypoxanthine phosphoribosyltransferase: 124344469.
  GDP => GMP. GDP + H2O <=> GMP + Orthophosphate (R00328, EC 3.6.1.5, 3.6.1.6). Catalysed by apyrase: 124327616; ectonucleoside triphosphate diphosphohydrolase 5/6: 124349678; soluble calcium-activated nucleotidase 1: 124326232.
  GMP => IMP. IMP + Ammonia + NADP+ <=> GMP + NADPH + H+ (R01134, EC 1.7.1.7). Catalysed by GMP reductase: 124316398.
  dGMP => Deoxyguanosine. dGMP + H2O <=> Deoxyguanosine + Orthophosphate (R01968, EC 3.1.3.5, 3.1.3.89). Catalysed by 5'-nucleotidase: Nt5b, 124340972, 124340984; 5'-deoxynucleotidase: 124328550; 5'-nucleotidase: 124315185, 124315216.
  Deoxyguanosine <=> Guanine. Deoxyguanosine + Orthophosphate <=> Guanine + 2-Deoxy-D-ribose 1-phosphate (R01969, EC 2.4.2.1). Catalysed by purine-nucleoside phosphorylase: 124341209.
  Guanine => GMP. GMP + Diphosphate <=> Guanine + 5-Phospho-alpha-D-ribose 1-diphosphate (R01229, EC 2.4.2.8). Catalysed by hypoxanthine phosphoribosyltransferase: 124344469.
  dGMP <=> dGDP. ATP + dGMP <=> ADP + dGDP (R02090, EC 2.7.4.8). Catalysed by guanylate kinase: 124338047.
  CDP => CMP. CDP + H2O <=> CMP + Orthophosphate (R00514, EC 3.6.1.5). Catalysed by apyrase: 124327616.
  UMP => Uridine. UMP + H2O <=> Uridine + Orthophosphate (R00963, EC 3.1.3.5). Catalysed by 5'-nucleotidase: Nt5b, 124340972, 124340984; 5'-nucleotidase: 124315185, 124315216.
  Uridine => UMP. ATP + Uridine <=> ADP + UMP (R00964, EC 2.7.1.48). Catalysed by uridine kinase: Uck (124327214), l(2)k01209 (124344291).
  Uridine => UMP. GTP + Uridine <=> GDP + UMP (R00968, EC 2.7.1.48). Catalysed by uridine kinase: Uck, l(2)k01209.
  Uridine <=> Uracil. Uridine + Orthophosphate <=> Uracil + alpha-D-Ribose 1-phosphate (R01876, EC 2.4.2.3). Catalysed by uridine phosphorylase: 124328812.
  CMP => Cytidine. CMP + H2O <=> Cytidine + Orthophosphate (R00511, EC 3.1.3.5, 3.1.3.91). Catalysed by 5'-nucleotidase: Nt5b, 124340972, 124340984; 5'-nucleotidase: 124315185, 124315216; 7-methylguanosine nucleotidase: 124311269.
  Cytidine => CMP. ATP + Cytidine <=> ADP + CMP (R00513, EC 2.7.1.48). Catalysed by uridine kinase: Uck, l(2)k01209.
  CMP <=> CDP. ATP + CMP <=> ADP + CDP (R00512, EC 2.7.4.14). Catalysed by UMP-CMP kinase: Dak1.
  Cytidine => CMP. GTP + Cytidine <=> GDP + CMP (R00517, EC 2.7.1.48). Catalysed by uridine kinase: Uck, l(2)k01209.
  Cytidine => Uridine. Cytidine + H2O <=> Uridine + Ammonia (R01878, EC 3.5.4.5). Catalysed by cytidine deaminase: 124342302, 124342462.
  dCMP => dUMP. dCMP + H2O <=> dUMP + Ammonia (R01663, EC 3.5.4.12). Catalysed by dCMP deaminase: 124336867.
  dUMP => dUDP. ATP + dUMP <=> ADP + dUDP (R02098, EC 2.7.4.9). Catalysed by dTMP kinase: 124320885, 124320889, 124320902, 124320981.
  dUMP => Deoxyuridine. dUMP + H2O <=> Deoxyuridine + Orthophosphate (R02102, EC 3.1.3.5, 3.1.3.89). Catalysed by 5'-nucleotidase: Nt5b, 124340972, 124340984; 5'-deoxynucleotidase: 124328550; 5'-nucleotidase: 124315185, 124315216.
  Deoxyuridine => dUMP. ATP + Deoxyuridine <=> ADP + dUMP (R02099, EC 2.7.1.21). Catalysed by thymidine kinase: 124316502, 124350955, 124352626.
  dCMP => Deoxycytidine. dCMP + H2O <=> Deoxycytidine + Orthophosphate (R01664, EC 3.1.3.5, 3.1.3.89). Catalysed by 5'-nucleotidase: Nt5b, 124340972, 124340984; 5'-deoxynucleotidase: 124328550; 5'-nucleotidase: 124315185, 124315216.
  dCMP <=> dCDP. ATP + dCMP <=> ADP + dCDP (R01665, EC 2.7.4.14). Catalysed by UMP-CMP kinase: Dak1.
  Deoxycytidine => Deoxyuridine. Deoxycytidine + H2O <=> Deoxyuridine + Ammonia (R02485, EC 3.5.4.5). Catalysed by cytidine deaminase: 124342302, 124342462.
  dTMP => Thymidine. dTMP + H2O <=> Thymidine + Orthophosphate (R01569, EC 3.1.3.5, 3.1.3.89). Catalysed by 5'-nucleotidase: Nt5b, 124340972, 124340984; 5'-deoxynucleotidase: 124328550; 5'-nucleotidase: 124315185, 124315216.
  Thymidine => dTMP. ATP + Thymidine <=> ADP + dTMP (R01567, EC 2.7.1.21). Catalysed by thymidine kinase: 124316502, 124350955, 124352626.
  Thymidine <=> Thymine. Thymidine + Orthophosphate <=> Thymine + 2-Deoxy-D-ribose 1-phosphate (R01570, EC 2.4.2.4). Catalysed by thymidine phosphorylase: 124343253, 124343254.
  dTDP => dTMP. dTDP + H2O <=> dTMP + Orthophosphate (R02092, EC 3.6.1.5). Catalysed by apyrase: 124327616.
  dTTP => dTDP. dTTP + H2O <=> dTDP + Orthophosphate (R02095, EC 3.6.1.5). Catalysed by apyrase: 124327616.
  dTTP => dTMP. dTTP + H2O <=> dTMP + Diphosphate (R11323, EC 3.6.1.9). Catalysed by ectonucleotide pyrophosphatase/phosphodiesterase family member 1/3: 124314011, 124343519, 124343522.
  Adenosine <=> AMP. ATP + Adenosine <=> ADP + AMP (R00185, EC 2.7.1.20). Catalysed by adenosine kinase: Adk2 (124341184).
  Adenosine <=> Adenine. Adenosine + Orthophosphate <=> Adenine + alpha-D-Ribose 1-phosphate (R01561, EC 2.4.2.1). Catalysed by purine-nucleoside phosphorylase: 124341209.
  Xanthine => Xanthosine 5'-phosphate. Xanthosine 5'-phosphate + Diphosphate <=> Xanthine + 5-Phospho-alpha-D-ribose 1-diphosphate (R02142, EC 2.4.2.8). Catalysed by hypoxanthine phosphoribosyltransferase: 124344469.
  Xanthosine 5'-phosphate => Xanthosine. Xanthosine 5'-phosphate + H2O <=> Xanthosine + Orthophosphate (R02719, EC 3.1.3.5). Catalysed by 5'-nucleotidase: Nt5b, 124340972, 124340984; 5'-nucleotidase: 124315185, 124315216.
  Xanthosine <=> Xanthine. Xanthosine + Orthophosphate <=> Xanthine + alpha-D-Ribose 1-phosphate (R02297, EC 2.4.2.1). Catalysed by purine-nucleoside phosphorylase: 124341209.
  ATP => ADP. ATP + H2O <=> ADP + Orthophosphate (R00086, EC 3.6.1.5). Catalysed by apyrase: 124327616.
  ATP => AMP. ATP + H2O <=> AMP + Diphosphate (R00087, EC 3.6.1.9). Catalysed by ectonucleotide pyrophosphatase/phosphodiesterase family member 1/3: 124314011, 124343519, 124343522.
  GTP => GDP. GTP + H2O <=> GDP + Orthophosphate (R00335, EC 3.6.1.5). Catalysed by apyrase: 124327616.
  GTP => GMP. GTP + H2O <=> GMP + Diphosphate (R00426, EC 3.6.1.9). Catalysed by ectonucleotide pyrophosphatase/phosphodiesterase family member 1/3: 124314011, 124343519, 124343522.
  UTP => UDP. UTP + H2O <=> UDP + Orthophosphate (R00159, EC 3.6.1.5). Catalysed by apyrase: 124327616.
  UTP => UMP. UTP + H2O <=> UMP + Diphosphate (R00662, EC 3.6.1.9). Catalysed by ectonucleotide pyrophosphatase/phosphodiesterase family member 1/3: 124314011, 124343519, 124343522.
  CTP => CMP. CTP + H2O <=> CMP + Diphosphate (R00515, EC 3.6.1.9). Catalysed by ectonucleotide pyrophosphatase/phosphodiesterase family member 1/3: 124314011, 124343519, 124343522.
  CTP => CDP. CTP + H2O <=> CDP + Orthophosphate (R00569, EC 3.6.1.5). Catalysed by apyrase: 124327616.
  XTP => Xanthosine 5'-phosphate. XTP + H2O <=> Xanthosine 5'-phosphate + Diphosphate (R02720, EC 3.6.1.66). Catalysed by XTP/dITP diphosphohydrolase: 124320991.
  dIDP <=> dITP. ATP + dIDP <=> ADP + dITP (R03530, EC 2.7.4.6). Catalysed by nucleoside-diphosphate kinase: 124328662, nmdyn-D6, nmdyn-D7, 124348390, 124349111, 124349112.
  dITP => 2'-Deoxyinosine 5'-phosphate. dITP + H2O <=> 2'-Deoxyinosine 5'-phosphate + Diphosphate (R03531, EC 3.6.1.66). Catalysed by XTP/dITP diphosphohydrolase: 124320991.
  2'-Deoxyinosine 5'-phosphate => Deoxyinosine. 2'-Deoxyinosine 5'-phosphate + H2O <=> Deoxyinosine + Orthophosphate (R12958, EC 3.1.3.5, 3.1.3.89). Catalysed by 5'-nucleotidase: Nt5b, 124340972, 124340984; 5'-deoxynucleotidase: 124328550; 5'-nucleotidase: 124315185, 124315216.
  Deoxyinosine <=> Hypoxanthine. Deoxyinosine + Orthophosphate <=> Hypoxanthine + 2-Deoxy-D-ribose 1-phosphate (R02748, EC 2.4.2.1). Catalysed by purine-nucleoside phosphorylase: 124341209.
  ITP => IDP. ITP + H2O <=> IDP + Orthophosphate (R00719, EC 3.6.1.5). Catalysed by apyrase: 124327616.
  IDP <=> ITP. ATP + IDP <=> ADP + ITP (R00722, EC 2.7.4.6). Catalysed by nucleoside-diphosphate kinase: 124328662, nmdyn-D6, nmdyn-D7, 124348390, 124349111, 124349112.
  IDP => IMP. IDP + H2O <=> IMP + Orthophosphate (R00961, EC 3.6.1.5, 3.6.1.6). Catalysed by apyrase: 124327616; ectonucleoside triphosphate diphosphohydrolase 5/6: 124349678; soluble calcium-activated nucleotidase 1: 124326232.
  dAMP <=> dADP. ATP + dAMP <=> ADP + dADP (R01547, EC 2.7.4.3). Catalysed by adenylate kinase: Ak2, Ak1; adenylate kinase: Ak6.
  dAMP => Deoxyadenosine. dAMP + H2O <=> Deoxyadenosine + Orthophosphate (R02088, EC 3.1.3.5, 3.1.3.89). Catalysed by 5'-nucleotidase: Nt5b, 124340972, 124340984; 5'-deoxynucleotidase: 124328550; 5'-nucleotidase: 124315185, 124315216.
  Deoxyadenosine => Deoxyinosine. Deoxyadenosine + H2O <=> Deoxyinosine + Ammonia (R02556, EC 3.5.4.4). Catalysed by adenosine deaminase: 124313857; adenosine deaminase CECR1: 124312691, 124312692.
  Deoxyadenosine <=> Adenine. Deoxyadenosine + Orthophosphate <=> Adenine + 2-Deoxy-D-ribose 1-phosphate (R02557, EC 2.4.2.1). Catalysed by purine-nucleoside phosphorylase: 124341209.

Modules complete in this genome:
  Adenine ribonucleotide biosynthesis, IMP => ADP,ATP (M00049)
  Guanine ribonucleotide biosynthesis, IMP => GDP,GTP (M00050)
  Pyrimidine ribonucleotide biosynthesis, UMP => UDP/UTP,CDP/CTP (M00052)
  Deoxyribonucleotide biosynthesis, ADP/GDP/CDP/UDP => dATP/dGTP/dCTP/dUTP (M00053)
  Pyrimidine deoxyribonucleotide biosynthesis, UDP => dTTP (M00938)
  Guanine ribonucleotide degradation, GMP => Urate (M00959)
  Adenine ribonucleotide degradation, AMP => Urate (M00958)
